AGORA2 Staphylococcus epidermidis VCU125, a genome-scale metabolic model of Staphylococcus epidermidis VCU125: subsystems with one or two reactions

Polycyclic aromatic hydrocarbon degradation
- 1-Hydroxy-2-naphthoate + 2 H+ + NADH + O2 -> 1,2-Naphthalenediol + CO2 + H2O + NAD+ in the cytosol. Salicylate hydroxylase (EC 1.14.13.1), encoded by SEVCU125_RS08385.
- H+ + NADH + O2 + Salicylic acid, o-Hydroxybenzoic acid -> Catechol + CO2 + H2O + NAD+ in the cytosol. salicylate,NADH:oxygen oxidoreductase (1-hydroxylating, decarboxylating) (EC 1.14.13.1), encoded by SEVCU125_RS08385.

Benzoate degradation
- 2-Hydroxymuconate <-> 4-Oxalocrotonate in the cytosol. 4-oxalocrotonate tautomerase (EC 5.3.2.6), encoded by SEVCU125_RS09930.
- 2-Carboxy-2,5-dihydro-5-oxofuran-2-acetate + H+ -> 5-Oxo-4,5-dihydrofuran-2-acetate + CO2 in the cytosol. 4-carboxymuconolactone decarboxylase (EC 4.1.1.44), encoded by trpC.

Zeatin biosynthesis
- ATP + Dimethylallyl diphosphate + H+ <-> Isopentenyladenosine-5-triphosphate + Diphosphate in the cytosol. 2-Isopentenyl-diphosphate:ATP delta2-isopentenyltransferase, encoded by SEVCU125_RS08990 or WP_002457105.1.
- ADP + Dimethylallyl diphosphate + H+ <-> Isopnetenyladenosine-5-diphosphate + Diphosphate in the cytosol. 2-Isopentenyl-diphosphate:ADP delta2-isopentenyltransferase, encoded by SEVCU125_RS08990 or WP_002457105.1.

Toluene degradation
- (Hydroxymethylphenyl)succinyl-CoA + NAD+ <-> Benzoylsuccinyl-CoA + H+ + NADH in the cytosol. (3S)-3-Hydroxyacyl-CoA:NAD+ oxidoreductase, encoded by SEVCU125_RS10675 or SEVCU125_RS06865 or WP_002489319.1.
- 4-Methylmuconolactone <-> 3-Methylmuconolactone in the cytosol. 4-Carboxymethyl-4-methylbut-2-en-1,4-olide methylmutase, encoded by purE.

Aminobenzoate degradation
- 4-nitrophenyl phosphate(2-) + H2O -> H+ + phosphate + 4-Hydroxynitrobenzene, p-Nitrophenol in the cytosol. 4-Nitrophenyl phosphate phosphohydrolase (EC 3.1.3.1, 3.1.3.2, 3.1.3.41), encoded by SEVCU125_RS07055 or EQW00_RS01715 or WP_002489506.1.
- Benzamide + H2O -> benzoate + Ammonium in the cytosol. Acylamide aminohydrolase (EC 3.5.1.4), encoded by SEVCU125_RS01040.

Plant polysaccharide degradation
- Apigenin 7-O-beta-D-glucoside + UDP-apiose <-> Apigenin 7-O-[beta-D-apiosyl-(1->2)-beta-D-glucoside] + H+ + UDP in the cytosol. UDP-apiose:apigenin 7-O-beta-D-glucoside 2-O-beta-D-apiofuranosyltransferase, encoded by SEVCU125_RS09415.

N-glycan degradation
- CMP-N-acetyl-beta-neuraminate(2-) + alpha-N-acetylneuraminosyl-(2->3)-beta-D-galactosyl-(1->4)-beta-D-glucosylceramide(1-) <-> CMP + GD3 + H+ in the cytosol. CMP-N-acetylneuraminate:alpha-N-acetylneuraminyl-2,3-beta-D-galactoside alpha-2,8-N-acetylneuraminyltransferase, encoded by SEVCU125_RS01670.
- alpha-N-Acetylneuraminyl-2,3-beta-D-galactosyl-R + CMP-N-acetyl-beta-neuraminate(2-) <-> alpha-N-Acetylneuraminyl-2,8-alpha-N-acetylneuraminyl-2,3-beta-D- galactosyl-R + CMP + H+ in the cytosol. CMP-N-acetylneuraminate:alpha-N-acetylneuraminyl-2,3-beta-D-galactoside alpha-2,8-N-acetylneuraminyltransferase, encoded by SEVCU125_RS01670.

Indole alkaloid biosynthesis
- 17-O-Acetylnorajmaline + NADP+ <-> 1,2-Dihydrovomilenine + 2 H+ + NADPH in the cytosol. 17-O-acetylnorajmaline:NADP+ oxidoreductase, encoded by WP_002489311.1.

Atrazine degradation
- Biuret + H2O <-> Allophanate + Ammonium in the cytosol. biuret amidohydrolase, encoded by SEVCU125_RS05035 or SEVCU125_RS10310 or def.
- Biuret + H2O + H+ <-> CO2 + Ammonium + Urea in the cytosol. Biuret amidohydrolase, encoded by def or SEVCU125_RS05035 or SEVCU125_RS10310.

C5-branched dibasic acid metabolism
- (3S)-Citryl-CoA <-> Acetyl-CoA + H+ + Oxaloacetate in the cytosol. (3S)-citryl-CoA oxaloacetate-lyase (acetyl-CoA-forming), encoded by SEVCU125_RS07345 or EQW00_RS10190.
- 2-Oxobutanoate + CO2 <-> H+ + Methyloxaloacetate in the cytosol. methyloxaloacetate carboxy-lyase (2-oxobutanoate-forming), encoded by mvaD or SEVCU125_RS07975.

Oxidative phosphorylation
- 4 H+ [cytosol] + 0.5 O2 [cytosol] + Ubiquinol-8 [cytosol] -> H2O [cytosol] + 4 H+ [extracellular space] + Ubiquinone-8 [cytosol]. Cytochrome Cbb3 oxidase (Ubiquinol) (EC 1.10.3.10), encoded by 904341.3.1713_10.peg or 904341.3.1714_9.peg or 904341.3.1715_11.peg or 904341.3.1716_12.peg.
- H2O + Diphosphate -> H+ + 2 phosphate in the cytosol. Inorganic Diphosphatase (EC 3.6.1.1), encoded by WP_002489468.1 or SEVCU125_RS00895.

Steroid metabolism
- 25(S)-trihydroxycoprostanoyl-CoA + NAD+ <-> 3a,7a-Dihydroxy-5b-24-oxocholestanoyl-CoA + H+ + NADH in the cytosol. 3alpha,7alpha,24-trihydroxy-5beta-cholestanoyl-CoA oxidoreductase (NAD), encoded by WP_002489319.1 or SEVCU125_RS10675 or SEVCU125_RS06865.

Nicotine degradation
- 2,3-Dimethylmalate <-> Propionate + Pyruvate in the cytosol. 2,3-Dimethylmalate pyruvate-lyase, encoded by menB.

tRNA Charging
- L-Glutamyl-tRNA(Glu) + H+ + NADPH -> L-Glutamate 1-semialdehyde + NADP+ + tRNA (Glu) in the cytosol. glutamyl-tRNA reductase (EC 1.2.1.70), encoded by SEVCU125_RS09540 or WP_002489250.1.
- ATP + L-glutamate + tRNA (Glu) -> AMP + L-Glutamyl-tRNA(Glu) + Diphosphate in the cytosol. Glutamyl-tRNA synthetase (EC 6.1.1.17), encoded by SEVCU125_RS04230.

Geraniol degradation
- H2O + NAD+ + trans-Citral <-> Geranic acid + 2 H+ + NADH in the cytosol. geranial:NAD+ oxidoreductase, encoded by WP_002485055.1 or SEVCU125_RS10070.
- 3-Hydroxy-5-methylhex-4-enoyl-CoA + NAD+ <-> 5-Methyl-3-oxo-4-hexenoyl-CoA + H+ + NADH in the cytosol. 3-hydroxy-5-methylhex-4-enoyl-CoA:NAD+ oxidoreductase, encoded by WP_002489319.1 or SEVCU125_RS06865 or SEVCU125_RS10675.

Arachidonic acid metabolism
- 5(S)-HPETE(1-) + 2 Reduced glutathione -> 5(S)-HETE + Oxidized glutathione + H2O in the cytosol. Glutathione Peroxidase (EC 1.11.1.9), encoded by EQW00_RS01785 or EQW00_RS07720.

Bile acid synthesis
- H+ + NADPH + O2 + (24S)-24-hydroxycholesterol -> H2O + NADP+ + (24S)-7alpha,24-dihydroxycholesterol in the cytosol. 24-Hydroxycholesterol 7Alpha-Hydroxylase (EC 1.14.13.99), encoded by SEVCU125_RS04385.
- NAD+ + 5beta-cholestane-3alpha,7alpha,26-triol <-> H+ + NADH + 3alpha,7alpha-dihydroxy-5beta-cholestan-26-al in the cytosol. Alcohol Dehydrogenase Bile Acid Biosynthesis, encoded by WP_002484496.1 or SEVCU125_RS04905 or SEVCU125_RS07650.

Ubiquinone synthesis
- Protein C-Terminal S-Farnesyl-L-Cysteine + S-Adenosyl-L-methionine -> Protein C-Terminal S-Farnesyl-L-Cysteine Methyl Ester + S-Adenosyl-L-homocysteine + H+ in the cytosol. S-Adenosyl-L-Methionine:Protein-C-Terminal-S-Farnesyl-L-Cysteine O-Methyltransferase (EC 2.1.1.100), encoded by EQW00_RS06195.

Biosynthesis of siderophore group nonribosomal peptides
- H2O + Isochorismate -> 2,3-Dihydro-2,3-dihydroxybenzoate + Pyruvate in the cytosol. isochorismatase (EC 3.3.2.1), encoded by WP_002489459.1.

Lipopolysaccharide biosynthesis
- CTP + 3-Deoxy-D-manno-2-octulosonate -> CMP-3-deoxy-D-manno-octulosonate + Diphosphate in the cytosol. 3-deoxy-manno-octulosonate cytidylyltransferase (EC 2.7.7.38), encoded by SEVCU125_RS05260 or EQW00_RS07940.

Taurine and hypotaurine metabolism
- L-cysteate(1-) + H+ -> CO2 + Taurine in the cytosol. 3-Sulfoalanine Carboxy-Lyase (EC 4.1.1.15, 4.1.1.29), encoded by SEVCU125_RS03610.
- L-arginine + Taurine <-> Ornithine + Taurocyamine in the cytosol. L-arginine:taurine amidinotransferase, encoded by SEVCU125_RS01785 or EQW00_RS05455.

Histone phosphorylation
- Protein serine <-> [Protein]-D-serine in the cytosol. [Protein]-L-serine epimerase, encoded by SEVCU125_RS03200 or racE.
- ATP + Protein histidine -> ADP + H+ + Protein N-pros-phosphohistidine in the cytosol. ATP:protein-L-histidine N(pi)-phosphotransferase, encoded by WP_002489439.1 or SEVCU125_RS02075.

Limonene and pinene degradation
- cis-2-Methyl-5-isopropylhexa-2,5-dienal + H2O + NAD+ <-> cis-2-Methyl-5-isopropylhexa-2,5-dienoic acid + 2 H+ + NADH in the cytosol. cis-2-Methyl-5-isopropylhexa-2,5-dienal dehydrogenase, encoded by SEVCU125_RS10070 or WP_002485055.1.
- H2O + NAD+ + trans-2-Methyl-5-isopropylhexa-2,5-dienal <-> 2 H+ + NADH + trans-2-Methyl-5-isopropylhexa-2,5-dienoic acid in the cytosol. trans-2-Methyl-5-isopropylhexa-2,5-dienal dehydrogenase, encoded by SEVCU125_RS10070 or WP_002485055.1.

Nitrogen metabolism
- NADH + 2 Nitric oxide + 2 O2 -> H+ + NAD+ + 2 Nitrate in the cytosol. nitric oxide dioxygenase (EC 1.14.12.17), encoded by 904341.3.2_87.peg.
- NADPH + 2 Nitric oxide + 2 O2 -> H+ + NADP+ + 2 Nitrate in the cytosol. nitric oxide dioxygenase (EC 1.14.12.17), encoded by 904341.3.2_87.peg.

Cyanoamino acid metabolism
- (Z)-Phenylacetaldehyde oxime <-> Benzyl cyanide + H2O in the cytosol. (Z)-phenylacetaldehyde-oxime hydro-lyase, encoded by WP_002489359.1 or SEVCU125_RS04800 or WP_002489279.1 or EQW00_RS07270.

Lipoate metabolism
- ATP + Lipoate <-> lipoyl-AMP(1-) + Diphosphate in the cytosol. RE1944 (EC 2.3.1.65), encoded by SEVCU125_RS02790.

Isoquinoline alkaloid biosynthesis
- 1,2-Dehydroreticulinium + NADPH <-> NADP+ + (R)-Reticuline in the cytosol. (R)-reticuline:NADP+ oxidoreductase, encoded by WP_001831869.1.
- S-Adenosyl-L-methionine + Phospholipid olefinic fatty acid <-> S-Adenosyl-L-homocysteine + H+ + Phospholipid methylene fatty acid in the cytosol. S-Adenosyl-L-methionine:unsaturated-phospholipid methyltransferase, encoded by SEVCU125_RS02335 or EQW00_RS06880.

Others
- ATP + Dephospho-CoA + H+ <-> Adenine + 2-(5-triphosphoribosyl)-3-dephospho-CoA in the cytosol. triphosphoribosyl-dephospho-CoA synthase, encoded by SEVCU125_RS08080 or SEVCU125_RS04950 or upp.
- H2O + Peptide-L-methionine + Oxidized thioredoxin <-> Peptide-L-methionine (R)-S-oxide + Reduced thioredoxin in the cytosol. Peptide-methionine thioredoxin-disulfide S-oxidoreductase, encoded by SEVCU125_RS02535.